Carbon fixation pathways in prokaryotes in Bifidobacterium bifidum (strain PRL2010)
Subsystem of Path2Models BMID000000141047, a genome-scale metabolic model of Bifidobacterium bifidum (strain PRL2010). It holds 20 reactions and 29 genes.
The model assigns no subsystems; reactions are grouped by the KEGG pathway of their KEGG reaction, so a group may be only a fragment of its pathway. Arrows are two-way because the pipeline did not curate directions.

1. Succinate:CoA ligase (ADP-forming), EC 6.2.1.4, 6.2.1.5
   ADP + phosphate + succinyl-CoA(5-) <=> CoA + succinate(2-) + ATP  (intracellular)
   Genes: BBPR_1008 or BBPR_1009

2. Succinate:(acceptor) oxidoreductase, EC 1.3.5.1, 1.3.99.1
   H(+) + succinate(2-) + FAD <=> H(+) + FADH2 + fumarate(2-)  (intracellular)
   Genes: BBPR_1217 or BBPR_1222

3. (S)-malate hydro-lyase (fumarate-forming), EC 4.2.1.2
   H2O + fumarate(2-) <=> (S)-malate  (intracellular)
   Genes: MetaCyc_GHBC_1211_MONOMER

4. succinyl-CoA:malate CoA-transferase, EC 2.8.3.-
   succinyl-CoA(5-) + (S)-malate <=> (S)-malyl-CoA + succinate(2-)  (intracellular)
   Genes: BBPR_1008 or BBPR_1009

5. (S)-malate:NAD+ oxidoreductase, EC 1.1.1.299, 1.1.1.37, 1.1.1.38
   H(+) + NADH(2-) + oxaloacetate <=> NAD(+) + (S)-malate  (intracellular)
   Genes: MetaCyc_GHBC_519_MONOMER

6. 5-methyltetrahydrofolate:NAD+ oxidoreductase, EC 1.5.1.20
   H(+) + NADH(2-) + (6R)-5,10-methylenetetrahydrofolate <=> 5-methyltetrahydrofolate(2-) + NAD(+)  (intracellular)
   Genes: BBPR_0934 or MetaCyc_GHBC_900_MONOMER

7. isocitrate hydro-lyase (cis-aconitate-forming), EC 4.2.1.3
   H2O + cis-aconitate(3-) <=> isocitrate(3-)  (intracellular)
   Genes: BBPR_0620

8. Isocitrate:NADP+ oxidoreductase (decarboxylating), EC 1.1.1.42
   CO(2) + 2-oxoglutarate + NADPH <=> NADP(+) + isocitrate(3-)  (intracellular)
   Genes: BBPR_1073

9. 5,10-methylenetetrahydrofolate:NADP+ oxidoreductase, EC 1.5.1.5
   (6R)-5,10-methylenetetrahydrofolate + NADP(+) <=> (6R)-5,10-methenyltetrahydrofolate + NADPH  (intracellular)
   Genes: BBPR_0741 or MetaCyc_GHBC_712_MONOMER

10. 5,10-Methenyltetrahydrofolate 5-hydrolase (decyclizing), EC 3.5.4.9, 6.3.4.3
   H2O + (6R)-5,10-methenyltetrahydrofolate <=> H(+) + 10-formyltetrahydrofolate(2-)  (intracellular)
   Genes: BBPR_0741 or MetaCyc_GHBC_712_MONOMER

11. Formate:tetrahydrofolate ligase (ADP-forming), EC 3.5.4.9, 6.3.4.3
   ATP + formate + (6S)-5,6,7,8-tetrahydrofolate <=> 10-formyltetrahydrofolate(2-) + ADP + phosphate  (intracellular)
   Genes: BBPR_0196 or BBPR_1006 or BBPR_1301 or MetaCyc_GHBC_187_MONOMER

12. citrate hydro-lyase (cis-aconitate-forming), EC 4.2.1.3, 4.2.1.4
   H2O + cis-aconitate(3-) <=> citrate  (intracellular)
   Genes: BBPR_0620 or MetaCyc_GHBC_597_MONOMER

13. acetyl-CoA:oxaloacetate C-acetyltransferase [(pro-S)-carboxymethyl-forming, ADP-phosphorylating], EC 2.3.3.8, 4.1.3.6
   CoA + citrate + ATP <=> acetyl-CoA(4-) + oxaloacetate + ADP + phosphate  (intracellular)
   Genes: BBPR_1376

14. acetyl-CoA:phosphate acetyltransferase, EC 2.3.1.8
   CoA + acetyl phosphate(2-) <=> acetyl-CoA(4-) + phosphate  (intracellular)
   Genes: BBPR_0759 or MetaCyc_GHBC_731_MONOMER

15. Acetyl-CoA:carbon-dioxide ligase (ADP-forming), EC 6.4.1.2
   H(+) + malonyl-CoA(5-) + ADP + phosphate <=> acetyl-CoA(4-) + ATP + bicarbonate  (intracellular)
   Genes: BBPR_1640

16. pyruvate:ferredoxin 2-oxidoreductase (CoA-acetylating), EC 1.2.7.-, 1.2.7.1
   H(+) + CO(2) + reduced ferredoxin + acetyl-CoA(4-) <=> CoA + oxidized ferredoxin + pyruvate  (intracellular)
   Genes: BBPR_0690 or BBPR_1200 or BBPR_1201 or BBPR_1235

17. 2-oxoglutarate:ferredoxin oxidoreductase (decarboxylating), EC 1.2.7.3
   2 H(+) + CO(2) + 2 reduced ferredoxin + succinyl-CoA(5-) <=> CoA + 2 oxidized ferredoxin + 2-oxoglutarate  (intracellular)
   Genes: BBPR_0690

18. ATP:pyruvate,water phosphotransferase, EC 2.7.9.2
   H2O + pyruvate + ATP <=> 2 H(+) + AMP + phosphoenolpyruvate + phosphate  (intracellular)
   Genes: BBPR_0747

19. phosphate:oxaloacetate carboxy-lyase (adding phosphate;phosphoenolpyruvate-forming), EC 4.1.1.31
   H(+) + oxaloacetate + phosphate <=> CO(2) + H2O + phosphoenolpyruvate  (intracellular)
   Genes: BBPR_0042

20. ATP:acetate phosphotransferase, EC 2.7.2.1, 2.7.2.15
   acetyl phosphate(2-) + ADP <=> acetate + ATP  (intracellular)
   Genes: BBPR_0758 or MetaCyc_GHBC_730_MONOMER